# Naphthalene degradation - Clostridium botulinum A2
KEGG pathway cby00626
Organism: Clostridium botulinum A2 (Prokaryotes > Bacteria > Clostridia > Clostridium)
Derived from the reference map by orthology, which does not show that the pathway is active here.
Class: Metabolism > Xenobiotics biodegradation and metabolism

Reactions
- 1-Hydroxymethylnaphthalene => 1-Naphthaldehyde. 1-Hydroxymethylnaphthalene + NAD+ <=> 1-Naphthaldehyde + NADH + H+ (R06917, EC 1.1.1.1). Catalysed by acetaldehyde dehydrogenase / alcohol dehydrogenase: adhE (CLM_0413).
- (2-Naphthyl)methanol => 2-Naphthaldehyde. (2-Naphthyl)methanol + NAD+ <=> 2-Naphthaldehyde + NADH + H+ (R06927, EC 1.1.1.1). Catalysed by acetaldehyde dehydrogenase / alcohol dehydrogenase: adhE.
